Pathway: Citrate cycle (TCA cycle) - Paenibacillus sp. CAA11
KEGG pathway pacl00020
Organism: Paenibacillus sp. CAA11 (Prokaryotes > Bacteria > Bacilli > Paenibacillus)
Genes are placed on KEGG's reference pathway by orthology. The organism may not use every step.
Only part of this genome's gene assignments is listed here.
Class: Metabolism > Carbohydrate metabolism

The citrate cycle (TCA cycle, Krebs cycle) is an important aerobic pathway for the final steps of the oxidation of carbohydrates and fatty acids. The cycle starts with acetyl-CoA, the activated form of acetate, derived from glycolysis and pyruvate oxidation for carbohydrates and from beta oxidation of fatty acids. The two-carbon acetyl group in acetyl-CoA is transferred to the four-carbon compound of oxaloacetate to form the six-carbon compound of citrate. In a series of reactions two carbons in citrate are oxidized to CO2 and the reaction pathway supplies NADH for use in the oxidative phosphorylation and other metabolic processes. The pathway also supplies important precursor metabolites including 2-oxoglutarate. At the end of the cycle the remaining four-carbon part is transformed back to oxaloacetate. According to the genome sequence data, many organisms seem to lack genes for the full cycle, but contain genes for specific segments.

Citrate cycle, second carbon oxidation, 2-oxoglutarate => oxaloacetate (module M00011, complete in this genome)
1) 2-Oxoglutarate + Enzyme N6-(lipoyl)lysine => [Dihydrolipoyllysine-residue succinyltransferase] S-succinyldihydrolipoyllysine. Reaction R00621 then R03316 or R01700.
2) [Dihydrolipoyllysine-residue succinyltransferase] S-succinyldihydrolipoyllysine <=> Succinyl-CoA + Enzyme N6-(dihydrolipoyl)lysine. Reaction R02570.
3) Enzyme N6-(dihydrolipoyl)lysine <=> Enzyme N6-(lipoyl)lysine. Enzyme N6-(dihydrolipoyl)lysine + NAD+ <=> Enzyme N6-(lipoyl)lysine + NADH + H+ (R07618, EC 1.8.1.4). Catalysed by dihydrolipoyl dehydrogenase: lpdA (DCC85_11850), lpdA (DCC85_13170).
- Alternative to steps 1-2: 2-Oxoglutarate <=> Succinyl-CoA. 2 Reduced ferredoxin + Succinyl-CoA + CO2 + 2 H+ <=> 2 Oxidized ferredoxin + 2-Oxoglutarate + CoA (R01197, EC 1.2.7.11, 1.2.7.3). Catalysed by 2-oxoglutarate/2-oxoacid ferredoxin oxidoreductase subunit alpha: DCC85_09150.
4) Succinyl-CoA <=> Succinate. Reaction R00405 or R00432 or R00727 or R10343.
5) Succinate <=> Fumarate. Quinone + Succinate <=> Hydroquinone + Fumarate (R02164, EC 1.3.5.1). Catalysed by succinate dehydrogenase flavoprotein subunit: DCC85_17740.
6) Fumarate <=> (S)-Malate. Reaction R01082.
7) (S)-Malate <=> Oxaloacetate. (S)-Malate + NAD+ <=> Oxaloacetate + NADH + H+ (R00342, EC 1.1.1.37). Catalysed by malate dehydrogenase: mdh (DCC85_07470).

Citrate cycle, first carbon oxidation, oxaloacetate => 2-oxoglutarate (module M00010, complete in this genome)
1) Oxaloacetate + Acetyl-CoA <=> Citrate. Reaction R00351.
2) Citrate <=> Isocitrate. Citrate <=> cis-Aconitate + H2O (R01325, EC 4.2.1.3). Catalysed by aconitate hydratase A / 2-methylisocitrate dehydratase: acnA (DCC85_03375). Then: Isocitrate <=> cis-Aconitate + H2O (R01900, EC 4.2.1.3). Catalysed by aconitate hydratase A / 2-methylisocitrate dehydratase: acnA. Alternatively: Citrate <=> Isocitrate (R01324, EC 4.2.1.3). Catalysed by aconitate hydratase A / 2-methylisocitrate dehydratase: acnA.
3) Isocitrate => 2-Oxoglutarate. Reaction R01899 then R00268 or R00267 or R00709.

Further reactions
- Pyruvate <=> Acetyl-CoA. 2 Reduced ferredoxin + Acetyl-CoA + CO2 + 2 H+ <=> 2 Oxidized ferredoxin + Pyruvate + CoA (R01196, EC 1.2.7.11). Catalysed by 2-oxoglutarate/2-oxoacid ferredoxin oxidoreductase subunit alpha: DCC85_09150.
- Pyruvate + Thiamin diphosphate => 2-(alpha-Hydroxyethyl)thiamine diphosphate. Pyruvate + Thiamin diphosphate <=> 2-(alpha-Hydroxyethyl)thiamine diphosphate + CO2 (R00014, EC 1.2.4.1). Catalysed by pyruvate dehydrogenase E1 component subunit alpha: pdhA (DCC85_11865).
- 2-(alpha-Hydroxyethyl)thiamine diphosphate + Enzyme N6-(lipoyl)lysine <=> [Dihydrolipoyllysine-residue acetyltransferase] S-acetyldihydrolipoyllysine + Thiamin diphosphate (R03270, EC 1.2.4.1). Catalysed by pyruvate dehydrogenase E1 component subunit alpha: pdhA.

Modules complete in this genome
- Citrate cycle, first carbon oxidation, oxaloacetate => 2-oxoglutarate (M00010)
- Citrate cycle, second carbon oxidation, 2-oxoglutarate => oxaloacetate (M00011)
